One subsystem of Path2Models BMID000000142412, a genome-scale metabolic model of Singulisphaera acidiphila (strain ATCC BAA-1392 / DSM 18658 / VKM B-2454 / MOB10): 25 reactions and 19 genes.
The model assigns no subsystems; reactions are grouped by the KEGG pathway of their KEGG reaction, so a group may be only a fragment of its pathway. Arrows are two-way because the pipeline did not curate directions.

- H(+) + NADH(2-) + folate <=> dihydrofolate(2-) + NAD(+) in the intracellular. dihydrofolate:NAD+ oxidoreductase (EC 1.5.1.3), encoded by Sinac_3576. KEGG R02235.
- H(+) + NADH(2-) + dihydrofolate(2-) <=> (6S)-5,6,7,8-tetrahydrofolate + NAD(+) in the intracellular. 5,6,7,8-tetrahydrofolate:NAD+ oxidoreductase (EC 1.5.1.3), encoded by Sinac_3576. KEGG R00936.
- 2 H(+) + 2 NADH(2-) + folate <=> (6S)-5,6,7,8-tetrahydrofolate + 2 NAD(+) in the intracellular. 5,6,7,8-tetrahydrofolate:NAD+ oxidoreductase (EC 1.5.1.3), encoded by Sinac_3576. KEGG R00937.
- H(+) + dihydrofolate(2-) + NADPH <=> NADP(+) + (6S)-5,6,7,8-tetrahydrofolate in the intracellular. 5,6,7,8-tetrahydrofolate:NADP+ oxidoreductase (EC 1.5.1.3), encoded by Sinac_3576. KEGG R00939.
- H(+) + NADPH + folate <=> dihydrofolate(2-) + NADP(+) in the intracellular. dihydrofolate:NADP+ oxidoreductase (EC 1.5.1.3), encoded by Sinac_3576. KEGG R02236.
- H(+) + dihydrofolate(2-) + ADP + phosphate <=> ATP + L-glutamate + 7,8-dihydropteroate in the intracellular. 7,8-dihydropteroate:L-glutamate ligase (ADP-forming) (EC 6.3.2.12, 6.3.2.17), encoded by Sinac_5224. KEGG R02237.
- 2-Amino-4-hydroxy-6-hydroxymethyl-7,8-dihydropteridine diphosphate + 4-aminobenzoate <=> diphosphate(3-) + 7,8-dihydropteroate in the intracellular. 2-amino-4-hydroxy-6-hydroxymethyl-7,8-dihydropteridine-diphosphate:4-aminobenzoate 2-amino-4-hydroxydihydropteridine-6-methenyltransferase (EC 2.5.1.15), encoded by Sinac_6820. KEGG R03067.
- H2O + 7,8-dihydropteroate <=> 4-aminobenzoate + 2-amino-6-(hydroxymethyl)-7,8-dihydropteridin-4-ol in the intracellular. 2-amino-4-hydroxy-6-hydroxymethyl-7,8-dihydropteridine:4-aminobenzoate 2-amino-4-hydroxydihydropteridine-6-methenyltransferase (EC 2.5.1.15), encoded by Sinac_6820. KEGG R03066.
- H(+) + 2-Amino-4-hydroxy-6-hydroxymethyl-7,8-dihydropteridine diphosphate + AMP <=> ATP + 2-amino-6-(hydroxymethyl)-7,8-dihydropteridin-4-ol in the intracellular. ATP:2-amino-4-hydroxy-6-hydroxymethyl-7,8-dihydropteridine 6'-pyrophosphotransferase (EC 2.7.6.3), encoded by Sinac_5497. KEGG R03503.
- H2O + GTP <=> diphosphate(3-) + cyclic pyranopterin monophosphate hydrate in the intracellular. GTP 8,9-lyase (cyclic pyranopterin monophosphate-forming) (EC 4.1.99.18), encoded by Sinac_2665 or Sinac_3711. KEGG R09394.
- cyclic pyranopterin monophosphate hydrate + 2 a sulfur acceptor <=> Molybdopterin in the intracellular. R09395, encoded by Sinac_3308 or Sinac_3710. KEGG R09395.
- chorismate(2-) + L-glutamine zwitterion <=> 4-amino-4-deoxychorismate(1-) + L-glutamate in the intracellular. chorismate:L-glutamine aminotransferase (EC 2.6.1.85), encoded by Sinac_6323. KEGG R01716.
- Tetrahydrofolyl-[Glu](n) + ATP + L-glutamate <=> Tetrahydrofolyl-[Glu](n) + ADP + phosphate in the intracellular. Tetrahydrofolyl-[Glu](n):L-glutamate gamma-ligase (ADP-forming) (EC 6.3.2.17), encoded by Sinac_5224. KEGG R04241.
- ATP + (6S)-5,6,7,8-tetrahydrofolate + L-glutamate <=> a tetrahydrofolate-glutamate + ADP + phosphate in the intracellular. Tetrahydrofolate:L-glutamate gamma-ligase (ADP-forming) (EC 6.3.2.17), encoded by Sinac_5224. KEGG R00942.
- 2 H(+) + 2 NADPH + folate <=> 2 NADP(+) + (6S)-5,6,7,8-tetrahydrofolate in the intracellular. 5,6,7,8-tetrahydrofolate:NADP+ oxidoreductase (EC 1.5.1.3), encoded by Sinac_3576. KEGG R00940.
- 3 H(+) + 7-cyano-7-deazaguanine + 2 NADPH <=> 7-ammoniomethyl-7-deazaguanine + 2 NADP(+) in the intracellular. 7-aminomethyl-7-carbaguanine:NADP+ oxidoreductase (EC 1.7.1.13), encoded by Sinac_6582. KEGG R07605.
- H(+) + H2O + GTP <=> Formamidopyrimidine nucleoside triphosphate in the intracellular. GTP 8,9-hydrolase (EC 3.5.4.16), encoded by Sinac_2992. KEGG R00428.
- H2O + Formamidopyrimidine nucleoside triphosphate <=> 2 H(+) + formate + triaminopyrimidine triphosphate in the intracellular. formamidopyrimidine nucleoside triphosphate amidohydrolase (EC 3.5.4.16), encoded by Sinac_2992. KEGG R05046.
- H(+) + triaminopyrimidine triphosphate <=> 2,5-Diamino-6-(5'-triphosphoryl-3',4'-trihydroxy-2'-oxopentyl)- amino-4-oxopyrimidine in the intracellular. 2,5-Diaminopyrimidine nucleoside triphosphate mutase (EC 3.5.4.16), encoded by Sinac_2992. KEGG R05048.
- H(+) + H2O + 7,8-dihydroneopterin 3'-triphosphate(4-) <=> 2,5-Diamino-6-(5'-triphosphoryl-3',4'-trihydroxy-2'-oxopentyl)- amino-4-oxopyrimidine in the intracellular. 2-Amino-4-hydroxy-6-(erythro-1,2,3-trihydroxypropyl) dihydropteridine triphosphate hydrolase (EC 3.5.4.16), encoded by Sinac_2992. KEGG R04639.
- H(+) + H2O + 7-cyano-7-deazaguanine + ADP + phosphate <=> NH4(+) + ATP + 7-carboxy-7-deazaguanine in the intracellular. 7-carboxy-7-carbaguanine:ammonia ligase (ADP-forming) (EC 6.3.4.20), encoded by Sinac_5863 or Sinac_6516. KEGG R09978.
- H(+) + 6-carboxy-5,6,7,8-tetrahydropterin <=> NH4(+) + 7-carboxy-7-deazaguanine in the intracellular. 6-carboxy-5,6,7,8-tetrahydropterin ammonia-lyase (EC 4.3.99.3), encoded by Sinac_5510. KEGG R10002.
- 3 H2O + 7,8-dihydroneopterin 3'-triphosphate(4-) <=> 2 H(+) + 3 phosphate + 7,8-dihydroneopterin in the intracellular. 2-Amino-4-hydroxy-6-(erythro-1,2,3-trihydroxypropyl) dihydropteridine triphosphate phosphohydrolase (alkaline optimum) (EC 3.1.3.1), encoded by Sinac_0276 or Sinac_0891 or Sinac_7244. KEGG R04620.
- H(+) + triphosphate(4-) + 6-pyruvoyl-5,6,7,8-tetrahydropterin <=> H(+) + 7,8-dihydroneopterin 3'-triphosphate(4-) in the intracellular. 2-amino-4-hydroxy-6-(erythro-1,2,3-trihydroxypropyl) dihydropteridine triphosphate lyase (EC 4.2.3.12), encoded by Sinac_1233 or Sinac_5864. KEGG R04286.
- H(+) + H2O + 7,8-dihydroneopterin 3'-triphosphate(4-) <=> 2 H(+) + 6-carboxy-5,6,7,8-tetrahydropterin + triphosphate(4-) + acetaldehyde in the intracellular. 7,8-dihydroneopterin 3'-triphosphate acetaldehyde-lyase (6-carboxy-5,6,7,8-tetrahydropterin and triphosphate-forming) (EC 4.1.2.50), encoded by Sinac_1233 or Sinac_5864. KEGG R09959.

Genes: Sinac_3576, Sinac_6323, Sinac_5224, Sinac_6820, Sinac_5497, Sinac_2992, Sinac_0276, Sinac_0891, Sinac_7244, Sinac_1233, Sinac_5864, Sinac_2665, Sinac_3711, Sinac_3308, Sinac_3710, Sinac_5510, Sinac_5863, Sinac_6516, Sinac_6582

Subsystem: Folate biosynthesis